Histidine metabolism - Nostoc sp. PCC 7524
KEGG pathway nop00340
Organism: Nostoc sp. PCC 7524 (Prokaryotes > Bacteria > Cyanobacteriota > Nostoc)
The steps and any description are KEGG's general ones. This genome's genes are matched to them by orthology.
Class: Metabolism > Amino acid metabolism

## Histidine biosynthesis, PRPP => histidine (module M00026, partly present)
Step 1: 5-Phospho-alpha-D-ribose 1-diphosphate <=> 1-(5-Phospho-D-ribosyl)-ATP. 1-(5-Phospho-D-ribosyl)-ATP + Diphosphate <=> ATP + 5-Phospho-alpha-D-ribose 1-diphosphate (R01071, EC 2.4.2.17). Catalysed by ATP phosphoribosyltransferase: Nos7524_3036; ATP phosphoribosyltransferase regulatory subunit: Nos7524_0349.
Step 2: 1-(5-Phospho-D-ribosyl)-ATP => Phosphoribosyl-AMP. 1-(5-Phospho-D-ribosyl)-ATP + H2O <=> Phosphoribosyl-AMP + Diphosphate (R04035, EC 3.6.1.31). Catalysed by phosphoribosyl-AMP cyclohydrolase / phosphoribosyl-ATP pyrophosphohydrolase: Nos7524_2614.
Step 3: Phosphoribosyl-AMP => 5-(5-Phospho-D-ribosylaminoformimino)-1-(5-phosphoribosyl)-imidazole-4-carboxamide. Phosphoribosyl-AMP + H2O <=> 5-(5-Phospho-D-ribosylaminoformimino)-1-(5-phosphoribosyl)-imidazole-4-carboxamide (R04037, EC 3.5.4.19). Catalysed by phosphoribosyl-AMP cyclohydrolase: Nos7524_1260; phosphoribosyl-AMP cyclohydrolase / phosphoribosyl-ATP pyrophosphohydrolase: Nos7524_2614.
Step 4: 5-(5-Phospho-D-ribosylaminoformimino)-1-(5-phosphoribosyl)-imidazole-4-carboxamide <=> N-(5'-Phospho-D-1'-ribulosylformimino)-5-amino-1-(5''-phospho-D-ribosyl)-4-imidazolecarboxamide (R04640, EC 5.3.1.16). Catalysed by phosphoribosylformimino-5-aminoimidazole carboxamide ribotide isomerase: Nos7524_2053.
Step 5: N-(5'-Phospho-D-1'-ribulosylformimino)-5-amino-1-(5''-phospho-D-ribosyl)-4-imidazolecarboxamide => D-erythro-1-(Imidazol-4-yl)glycerol 3-phosphate. N-(5'-Phospho-D-1'-ribulosylformimino)-5-amino-1-(5''-phospho-D-ribosyl)-4-imidazolecarboxamide + L-Glutamine <=> D-erythro-1-(Imidazol-4-yl)glycerol 3-phosphate + 1-(5'-Phosphoribosyl)-5-amino-4-imidazolecarboxamide + L-Glutamate (R04558, EC 4.3.2.10). Catalysed by imidazole glycerol-phosphate synthase subunit HisF: Nos7524_0076; imidazole glycerol-phosphate synthase subunit HisH: Nos7524_1301.
Step 6: D-erythro-1-(Imidazol-4-yl)glycerol 3-phosphate => 3-(Imidazol-4-yl)-2-oxopropyl phosphate. D-erythro-1-(Imidazol-4-yl)glycerol 3-phosphate <=> 3-(Imidazol-4-yl)-2-oxopropyl phosphate + H2O (R03457, EC 4.2.1.19). Catalysed by imidazoleglycerol-phosphate dehydratase: Nos7524_5137.
Step 7: 3-(Imidazol-4-yl)-2-oxopropyl phosphate <=> L-Histidinol phosphate. L-Histidinol phosphate + 2-Oxoglutarate <=> 3-(Imidazol-4-yl)-2-oxopropyl phosphate + L-Glutamate (R03243, EC 2.6.1.9). Catalysed by histidinol-phosphate aminotransferase: Nos7524_2289, Nos7524_5477.
Step 8: L-Histidinol phosphate => L-Histidinol. Reaction R03013. No gene is listed for this step.
Step 9: L-Histidinol => L-Histidinal. L-Histidinol + NAD+ <=> L-Histidinal + NADH + H+ (R03012, EC 1.1.1.23). Catalysed by histidinol dehydrogenase: Nos7524_2652, Nos7524_2831.
Step 10: L-Histidinal => L-Histidine. L-Histidinal + H2O + NAD+ <=> L-Histidine + NADH + H+ (R01163, EC 1.1.1.23). Catalysed by histidinol dehydrogenase: Nos7524_2652, Nos7524_2831.

## Further reactions
* L-Histidine => Hercynine. L-Histidine + 3 S-Adenosyl-L-methionine + H+ <=> Hercynine + 3 S-Adenosyl-L-homocysteine (R01169, EC 2.1.1.44). Catalysed by L-histidine Nalpha-methyltransferase: Nos7524_2663.
* Imidazole-4-acetaldehyde => Imidazole-4-acetate. Imidazole-4-acetaldehyde + NAD+ + H2O <=> Imidazole-4-acetate + NADH + H+ (R04065, EC 1.2.1.3). Catalysed by aldehyde dehydrogenase (NAD+): Nos7524_1322, Nos7524_1599.
* N-Formyl-L-aspartate => L-Aspartate. N-Formyl-L-aspartate + H2O <=> Formate + L-Aspartate (R00526, EC 3.5.1.15). Catalysed by aspartoacylase: Nos7524_3932.

## Compounds on the reference map, across all species
L-Glutamate; 2-Oxoglutarate; L-Aspartate; 5-Phospho-alpha-D-ribose 1-diphosphate; L-Histidine; Carnosine; Histamine; N-Formimino-L-glutamate; Urocanate; L-Histidinol; N-Formyl-L-aspartate; N-Formyl-L-glutamate; L-Histidinol phosphate; N(pi)-Methyl-L-histidine; beta-Alanyl-N(pi)-methyl-L-histidine; 3-(Imidazol-4-yl)-2-oxopropyl phosphate; L-Histidinal; 1-(5-Phospho-D-ribosyl)-ATP; Phosphoribosyl-AMP; Imidazole-4-acetate; Imidazol-5-yl-pyruvate; N-Formimino-L-aspartate; 4-Imidazolone-5-propanoate; 1-(5-Phosphoribosyl)imidazole-4-acetate; D-erythro-1-(Imidazol-4-yl)glycerol 3-phosphate; 1-(5'-Phosphoribosyl)-5-amino-4-imidazolecarboxamide; 5-(5-Phospho-D-ribosylaminoformimino)-1-(5-phosphoribosyl)-imidazole-4-carboxamide; N-(5'-Phospho-D-1'-ribulosylformimino)-5-amino-1-(5''-phospho-D-ribosyl)-4-imidazolecarboxamide; N-Methylhistamine; Imidazole-4-acetaldehyde; (1-Ribosylimidazole)-4-acetate; 4-Imidazolone-5-acetate; 4-(beta-Acetylaminoethyl)imidazole; Hydantoin-5-propionate; Imidazole lactate; Ergothioneine; Thiourocanic acid; 4-Oxoglutaramate; Hercynine; Methylimidazole acetaldehyde; Methylimidazoleacetic acid; N-Carbamyl-L-glutamate; Isoglutamine; Formylisoglutamine; Dihydrourocanate; S-(Hercyn-2-yl)-L-cysteine S-oxide; gamma-L-Glutamyl-S-(hercyn-2-yl)-L-cysteine S-oxide

## Related pathways
* Pentose phosphate pathway; Purine metabolism; Alanine, aspartate and glutamate metabolism
